AGORA2 Escherichia coli DH1: Butanoate metabolism
Organism: Escherichia coli DH1
9 reactions and 10 genes.

- (S)-3-hydroxybutanoyl-CoA(4-) ⇌ (R)-3-hydroxybutanoyl-CoA(4-) in the cytosol. (S)-3-Hydroxybutanoyl-coa[c] 3-epimerase (EC 5.1.2.3), encoded by (ECDH1ME8569_RS12080 or ECDH1ME8569_RS19785) or (ECDH1ME8569_RS12080 or ECDH1ME8569_RS19785).
- Acetoacetyl-CoA + Acetate ⇌ Acetoacetate + Acetyl-CoA in the cytosol. Acetyl-CoA:acetoacetyl-CoA transferase, reversible (EC 2.8.3.8), encoded by (ECDH1ME8569_RS08710 or ECDH1ME8569_RS11470) and (ECDH1ME8569_RS11465 or ECDH1ME8569_RS08710).
- (R)-3-hydroxybutyrate + NAD+ ⇌ Acetoacetate + H+ + NADH in the cytosol. (R)-3-Hydroxybutanoate:NAD+ oxidoreductase (EC 1.1.1.30), encoded by ECDH1ME8569_RS14065.
- Acetate + Butanoyl-CoA ⇌ Acetyl-CoA + Butyrate in the cytosol. Acetyl-CoA:butyrate-CoA transferase, reversible (EC 2.8.3.8), encoded by (ECDH1ME8569_RS11465 or ECDH1ME8569_RS08710) and (ECDH1ME8569_RS11470 or ECDH1ME8569_RS08710).
- FAD + glutaryl-CoA(5-) + H+ → crotonoyl-CoA(4-) + CO2 + FADH2 in the cytosol. glutaryl-CoA dehydrogenase (EC 1.3.8.6), no gene assigned.
- crotonoyl-CoA(4-) + H+ + NADH ⇌ Butanoyl-CoA + NAD+ in the cytosol. acyl-CoA dehydrogenase (butanoyl-CoA) (EC 1.3.8.1), encoded by ECDH1ME8569_RS01130.
- D-Malate + NAD+ → CO2 + NADH + Pyruvate in the cytosol. malate decarboxylating oxidoreductase (decarboxylating) (EC 1.1.1.83), encoded by ECDH1ME8569_RS09270 and ECDH1ME8569_RS09270.
- H2O + NAD+ + Succinic semialdehyde ⇌ 2 H+ + NADH + Succinate in the cytosol. succinate-semialdehyde dehydrogenase (NAD), reversible (EC 1.2.1.16, 1.2.1.24), encoded by ECDH1ME8569_RS07840.
- H2O + NADP+ + Succinic semialdehyde ⇌ 2 H+ + NADPH + Succinate in the cytosol. succinate-semialdehyde dehydrogenase (NADP), reversible (EC 1.2.1.16), encoded by ECDH1ME8569_RS13680.

Genes: ECDH1ME8569_RS12080, ECDH1ME8569_RS19785, ECDH1ME8569_RS08710, ECDH1ME8569_RS11470, ECDH1ME8569_RS11465, ECDH1ME8569_RS01130, ECDH1ME8569_RS14065, ECDH1ME8569_RS09270, ECDH1ME8569_RS07840, ECDH1ME8569_RS13680